iCHO3K_cho_generic (LewisLabUCSD/iCHO3K): VALINE, LEUCINE, AND ISOLEUCINE METABOLISM
Organism: an organism or community that the file does not name
53 reactions and 51 genes.

reaction | equation | compartment | EC | gene rule | PMID
RE0936 | h2o + beta-casomorphin <=> l-isoleucine + beta-casomorphin (1-6) | cytosol | - | 100772552 | -
RE0937 | h2o + neocasomorphin <=> l-isoleucine + neocasomorphin (1-5) | cytosol | - | 100772552 | -
L-Isoleucine oxidase | h2o + o2 + l-isoleucine => ammonium + hydrogen peroxide + (s)-3-methyl-2-oxopentanoate | cytosol | 1.4.3.2 | - | -
Formation of 2-Hydroxy-3-Methyl-Valerate | H+ + NADH + (s)-3-methyl-2-oxopentanoate <=> NAD+ + 2-hydroxy-3-methyl-valerate | cytosol | - | (100770347 and 100764142) or 100751672 or 100764142 or 100751672 or 100751959 or 100770347 | -
isoleucine transaminase | 2-oxoglutarate + l-isoleucine <=> l-glutamate(1-) + (s)-3-methyl-2-oxopentanoate | cytosol | 2.6.1.42 | 100763658 | -
leucine transaminase | 2-oxoglutarate + l-leucine <=> l-glutamate(1-) + 4-methyl-2-oxopentanoate | cytosol | 2.6.1.42, 2.6.1.6, 2.6.1.67 | 100763658 | -
RE1266 | o2 + 4-methyl-2-oxopentanoate => co2 + beta-hydroxy-beta-methylbutyrate | cytosol | 1.13.11 | - | -
RE2292 | NAD+ + (r)-2-hydroxy-4-methylpentanoate <=> H+ + NADH + 4-methyl-2-oxopentanoate | cytosol | 1.1.1, 1.1.1.345 | - | -
valine transaminase | 2-oxoglutarate + l-valine <=> l-glutamate(1-) + 3-methyl-2-oxobutanoate | cytosol | 2.6.1.42, 2.6.1.6 | 100763658 | -
Formation of 2-Hydroxy-Isovalerate | H+ + NADH + 3-methyl-2-oxobutanoate <=> NAD+ + 2-hydroxy-isovalerate | cytosol | - | (100770347 and 100764142) or 100751672 or 100764142 or 100751672 or 100751959 or 100770347 | -
RE0936 | h2o + beta-casomorphin <=> l-isoleucine + beta-casomorphin (1-6) | extracellular space | - | 100772552 | -
RE0937 | h2o + neocasomorphin <=> l-isoleucine + neocasomorphin (1-5) | extracellular space | - | 100772552 | -
RE2270 | h2o + kinetensin; ile-ala-arg-arg-his-pro-tyr-phe-leu <=> l-leucine + kinetensin 1-8 | cytosol | - | - | -
RE2273 | h2o + neuromedin n <=> l-leucine + neuromedin n (1-4) | cytosol | - | - | -
RE2270 | h2o + kinetensin; ile-ala-arg-arg-his-pro-tyr-phe-leu <=> l-leucine + kinetensin 1-8 | extracellular space | - | 100761681 or 100757667 or 100757381 | -
RE2273 | h2o + neuromedin n <=> l-leucine + neuromedin n (1-4) | extracellular space | - | 100757667 or 100756609 or 100761681 | -
Tryptase | 2 h2o + kinetensin; ile-ala-arg-arg-his-pro-tyr-phe-leu <=> l-leucine + kinetensin 1-3 + kinetensin 4-8 | extracellular space | - | 118239120 or 118239120 | -
Dihydrolipoyllysine-residue (2-methylpropanoyl)transferase, Isovaleryl-CoA forming | CoA + s-(2-methylpropanoyl)-dihydrolipoamide => dihydrolipoamide c8h17nos2 + isobutyryl-coa | mitochondrion | 2.3.1.168 | 100759869 | -
acyl-CoA dehydrogenase (isobutyryl-CoA), mitochondrial | FAD + isobutyryl-coa => FADH2 + 2-methylprop-2-enoyl-coa | mitochondrion | 1.3.8, 1.3.99.3 | 100766828 | -
3-hydroxyacyl-CoA dehydratase (3-hydroxyisobutyryl-CoA) (mitochondria) | h2o + 2-methylprop-2-enoyl-coa <=> (s)-3-hydroxyisobutyryl-coa | mitochondrion | 4.2.1.17 | 100754654 or (100757947 and 100758239) or 100754698 | -
3-hydroxyisobutyryl-CoA hydrolase, mitochondrial | h2o + (s)-3-hydroxyisobutyryl-coa => CoA + H+ + 3-hydroxy-2-methylpropanoate | mitochondrion | 3.1.2.4 | 100759780 | -
3-hydroxyisobutyrate dehydrogenase, mitochondrial | NAD+ + 3-hydroxy-2-methylpropanoate <=> H+ + NADH + 2-methyl-3-oxopropanoate | mitochondrion | 1.1.1.31 | 100760581 | -
L-3-aminoisobutyrate transaminase, mitochondrial | l-glutamate(1-) + 2-methyl-3-oxopropanoate <=> 2-oxoglutarate + l-3-amino-isobutanoate | mitochondrion | 2.6.1.40 | 100765485 | -
isoleucine transaminase, mitochondrial | 2-oxoglutarate + l-isoleucine <=> l-glutamate(1-) + (s)-3-methyl-2-oxopentanoate | mitochondrion | 2.6.1.42 | 100752344 | -
2-oxoisovalerate dehydrogenase (acylating; 3-methyl-2-oxopentanoate), mitochondrial | CoA + NAD+ + (s)-3-methyl-2-oxopentanoate => NADH + co2 + 2-methylbutanoyl-coa | mitochondrion | 1.2.1, 1.2.1.25 | (100759869 and 100774277 and 100774234 and 100689437) or (100774234 and 100774277 and 100759869 and 100774281) | -
acyl-CoA dehydrogenase (2-methylbutanoyl-CoA), mitochondrial | FAD + 2-methylbutanoyl-coa => FADH2 + trans-2-methylbut-2-enoyl-coa | mitochondrion | 1.3.99.3 | 100766828 | -
2-Methylprop-2-enoyl-CoA (2-Methylbut-2-enoyl-CoA), mitochondrial | h2o + trans-2-methylbut-2-enoyl-coa <=> (s)-3-hydroxy-2-methylbutyryl-coa | mitochondrion | 4.2.1.17 | 100754654 or (100757947 and 100758239) or 100754698 | -
3-hydroxyacyl-CoA dehydrogenase (2-Methylacetoacetyl-CoA), mitochondrial | NAD+ + (s)-3-hydroxy-2-methylbutyryl-coa <=> H+ + NADH + 2-methyl-3-acetoacetyl-coa | mitochondrion | 1.1.1.178, 1.1.1.35 | 100757689 or 100754698 or 100761491 | -
acetyl-CoA C-acetyltransferase, mitochondrial | CoA + 2-methyl-3-acetoacetyl-coa <=> acetyl-coa + propanoyl-coa | mitochondrion | 2.3.1.16, 2.3.1.9 | 100770936 | -
Propionyl-CoA carboxylase, mitochondrial | atp c10h12n5o13p3 + bicarbonate + propanoyl-coa => H+ + adp c10h12n5o10p2 + phosphate + (s)-methylmalonyl-coa(5-) | mitochondrion | 6.4.1.3 | 100759926 and 100765530 | -
Methylmalonyl-CoA decarboxylase, mitochondrial | H+ + (s)-methylmalonyl-coa(5-) => co2 + propanoyl-coa | mitochondrion | 4.1.1.41, 4.1.1.9 | 100759191 | -
methylmalonyl-CoA epimerase/racemase | (r)-methylmalonyl-coa(5-) <=> (s)-methylmalonyl-coa(5-) | mitochondrion | 5.1.99.1 | 100763022 | -
(S)-Methylmalonyl-CoA hydrolase | h2o + (s)-methylmalonyl-coa(5-) => CoA + H+ + methylmalonate | mitochondrion | 3.1.2.17 | 100764604 or 100768417 | -
(S)-Methylmalonate semialdehyde:NAD+ oxidoreductase, mitochondrial | h2o + NAD+ + 2-methyl-3-oxopropanoate <=> 2 H+ + NADH + methylmalonate | mitochondrion | 1.2.1.3 | 100756509 or 100772225 or 100757658 or 100758951 or 100765516 | -
(S)-2-Methylbutanoyl Coenzyme A:Acceptor 2, 3-Oxidoreductase Valine, Leucine And Isoleucine Degradation | ubiquinone-10 + 2-methylbutanoyl-coa <=> ubiquinol-10 + trans-2-methylbut-2-enoyl-coa | mitochondrion | - | (100763159 and 100766828) or (100766828 and 100774097) | -
RE2453 | atp c10h12n5o13p3 + bicarbonate + trans-2-methylbut-2-enoyl-coa <=> H+ + adp c10h12n5o10p2 + phosphate + 2-methylglutaconyl-coa | mitochondrion | - | 100771229 or 100756739 | -
RE2454 | h2o + 2-methylglutaconyl-coa <=> CoA + H+ + 2-methylglutaconic acid | mitochondrion | - | 100771229 or 100756739 | -
leucine transaminase, mitochondrial | 2-oxoglutarate + l-leucine <=> l-glutamate(1-) + 4-methyl-2-oxopentanoate | mitochondrion | 2.6.1.42, 2.6.1.6, 2.6.1.67 | 100752344 | -
2-oxoisovalerate dehydrogenase (acylating; 4-methyl-2-oxopentaoate), mitochondrial | CoA + NAD+ + 4-methyl-2-oxopentanoate => NADH + co2 + isovaleryl-coa | mitochondrion | 1.2.1, 1.2.1.25 | (100759869 and 100774277 and 100774234 and 100689437) or (100774234 and 100774277 and 100759869 and 100774281) | -
acyl-CoA dehydrogenase (isovaleryl-CoA), mitochondrial | FAD + isovaleryl-coa => FADH2 + 3-methylbut-2-enoyl-coa | mitochondrion | 1.3.8.4, 1.3.8.7, 1.3.99.10 | 100759847 | -
methylcrotonoyl-CoA carboxylase, mitochondrial | atp c10h12n5o13p3 + bicarbonate + 3-methylbut-2-enoyl-coa => H+ + adp c10h12n5o10p2 + phosphate + 3-methylglutaconyl-coa | mitochondrion | 6.4.1.4 | 100771229 and 100756739 | -
methylglutaconyl-CoA hydratase (reversible), mitochondrial | h2o + 3-methylglutaconyl-coa <=> hydroxymethylglutaryl coa c27h39n7o20p3s | mitochondrion | 4.2.1.18 | 100774025 | -
3-Methylbutanoyl Coenzyme A: (Acceptor) 2, 3-Oxidoreductase Valine, Leucine And Isoleucine Degradation | ubiquinone-10 + isovaleryl-coa <=> ubiquinol-10 + 3-methylbut-2-enoyl-coa | mitochondrion | - | 100763159 or 100759847 | -
valine transaminase, mitochondiral | 2-oxoglutarate + l-valine <=> l-glutamate(1-) + 3-methyl-2-oxobutanoate | mitochondrion | - | 100752344 | -
2-oxoisovalerate dehydrogenase (acylating; 3-methyl-2-oxobutanoate), mitochondrial | CoA + NAD+ + 3-methyl-2-oxobutanoate => NADH + co2 + isobutyryl-coa | mitochondrion | 1.2.1.25 | (100759869 and 100774277 and 100774234 and 100689437) or (100774234 and 100774277 and 100759869 and 100774281) | -
2-Methylpropanoyl Coenzyme A:Oxygen 2, 3-Oxidoreductase Valine, Leucine And Isoleucine Degradation | ubiquinone-10 + isobutyryl-coa => ubiquinol-10 + 2-methylprop-2-enoyl-coa | mitochondrion | - | 100774097 | -
(S)-3-Hydroxyisobutyryl Coenzyme A Hydro-Lyase Valine, Leucine And Isoleucine Degradation | h2o + 2-methylprop-2-enoyl-coa => 3-hydroxyisobutyryl coenzyme a | mitochondrion | - | 100757947 and 100754698 and 100754654 | -
methylmalonate-semialdehyde dehydrogenase | CoA + NAD+ + 2-methyl-3-oxopropanoate => NADH + co2 + propanoyl-coa | mitochondrion | 1.2.1.27 | 100754996 | -
malonate-semialdehyde dehydrogenase (acetylating), mitochondrial | CoA + NAD+ + 2-methyl-3-oxopropanoate => H+ + NADH + (r)-methylmalonyl-coa(5-) | mitochondrion | 1.2.1.18 | 100754996 | -
methylmalonyl-CoA mutase | (r)-methylmalonyl-coa(5-) <=> succinyl-coa | mitochondrion | 5.4.99.2 | 100765277 | -
3-oxoacid CoA-transferase | succinyl-coa + acetoacetate <=> succinate + acetoacetyl-coa | mitochondrion | 2.8.3.5 | 100766113 or 100771204 or 100772647 or 113833845 | -
Methylmalonyl Coenzyme A Decarboxylase | H+ + (s)-methylmalonyl coenzyme a => co2 + propanoyl-coa | cytosol | 4.1.1.41, 4.1.1.9 | 100759191 | -
Methylmalonyl-CoA decarboxylase, peroxisomal | H+ + (s)-methylmalonyl-coa(5-) => co2 + propanoyl-coa | peroxisome | 4.1.1.41, 4.1.1.9 | 100759191 | -

Genes: 100772552, 100761681, 100757667, 100757381, 100756609, 118239120, 100759869, 100770347, 100764142, 100751672, 100751959, 100765485, 100759780, 100770936, 100766828, 100759847, 100754654, 100757947, 100758239, 100754698, 100757689, 100761491, 100760581, 100763658, 100752344, 100771229, 100756739, 100774025, 100759191, 100763022, 100765277, 100754996, 100766113, 100771204, 100772647, 113833845, 100774277, 100774234, 100689437, 100774281, 100759926, 100765530, 100774097, 100764604, 100768417, 100763159, 100756509, 100772225, 100757658, 100758951, 100765516